Pyruvate metabolism in Salmonella enterica subsp. enterica serovar Typhimurium str. LT2
Subsystem of STM_v1_0 (opencobra/m_model_collection), a genome-scale metabolic model of Salmonella enterica subsp. enterica serovar Typhimurium str. LT2. It holds 12 reactions and 38 genes.
The model file names no subsystems; reactions are grouped by the subsystem or pathway that their identifiers have in BiGG, VMH, KEGG or MetaCyc, so a group may be only a fragment of its pathway.

1. acetate kinase (ACKr), EC 2.7.2.1, 2.7.2.15
   Acetate + ATP <-> Acetyl-phosphate + ADP  (cytosol)
   Genes: tdcD or ackA or purT

2. phosphotransacetylase (PTAr), EC 2.3.1.8
   Acetyl-CoA + Phosphate <-> Acetyl-phosphate + Coenzyme-A  (cytosol)
   Genes: pta or eutD

3. acetaldehyde dehydrogenase acetylating (ACALD), EC 1.2.1.10
   Nicotinamide-adenine-dinucleotide + Coenzyme-A + Acetaldehyde <-> Acetyl-CoA + H + Nicotinamide-adenine-dinucleotide--reduced  (cytosol)
   Genes: adhE or eutE

4. D lactate dehydrogenase (LDH_D), EC 1.1.1.28
   D-Lactate + Nicotinamide-adenine-dinucleotide <-> Pyruvate + H + Nicotinamide-adenine-dinucleotide--reduced  (cytosol)
   Genes: dld or ldhA

5. alcohol dehydrogenase Propanal (ALCDPPAL)
   H + Nicotinamide-adenine-dinucleotide--reduced + Propanal <-> 1-Propanol + Nicotinamide-adenine-dinucleotide  (cytosol)
   Genes: pduQ

6. alcohol dehydrogenase ethanol (ALCD2x), EC 1.1.1.1, 1.1.1.71
   Ethanol + Nicotinamide-adenine-dinucleotide <-> H + Nicotinamide-adenine-dinucleotide--reduced + Acetaldehyde  (cytosol)
   Genes: STM1627 or adhP or adhE or eutG

7. pyruvate formate lyase (PFL), EC 2.3.1.54
   Pyruvate + Coenzyme-A -> Acetyl-CoA + Formate  (cytosol)
   Genes: (pflA and pflB) or (pflA and tdcE) or (pflD and pflC) or (pflF and pflE)

8. Formate hydrogen lyase (FHL)
   H + Formate -> CO2 + H2  (cytosol)
   Genes: fdhF and (hycG and hycF and hycE and hycD and hycC and hycB) Closed in the default model.

9. Pyruvate flavodoxin oxidoreductase (PFOR), EC 1.2.7.-, 1.2.7.1
   Pyruvate + H + flavodoxin-oxidized + Coenzyme-A -> Acetyl-CoA + CO2 + flavodoxin-reduced  (cytosol)
   Genes: (fldA and nifJ) or (fldB and nifJ)

10. acetyl CoA synthetase (ACS), EC 6.2.1.1
   Acetate + ATP + Coenzyme-A -> Diphosphate + Acetyl-CoA + AMP  (cytosol)
   Genes: acs

11. oxaloacetate decarboxylase (OAADC), EC 1.1.1.38, 1.1.1.40, 4.1.1.3
   H + Oxaloacetate -> Pyruvate + CO2  (cytosol)
   Genes: eda

12. oxaloacetate decarboxylase sodium pump (OAADCS)
   2 Sodium [cytosol] + H [cytosol] + Oxaloacetate [cytosol] -> Pyruvate [cytosol] + CO2 [cytosol] + 2 Sodium [periplasm]
   Genes: (STM0054 and STM0055 and STM0056) or (oadB and oadA and oadG)

Genes: adhE, eutE, tdcD, ackA, purT, acs, fdhF, hycG, hycF, hycE, hycD, hycC, hycB, dld, ldhA, eda, pflA, pflB, tdcE, pflD, pflC, pflF, pflE, pta, eutD, pduQ, STM1627, adhP, eutG, STM0054, STM0055, STM0056, oadB, oadA, oadG, fldA, nifJ, fldB